One subsystem of 698955.3 (emmamglass/Gardnerella_Pangenome), a genome-scale metabolic model of Gardnerella vaginalis 55152: 6 reactions and 10 genes.
The model file names no subsystems; reactions are grouped by the subsystem or pathway that their identifiers have in BiGG, VMH, KEGG or MetaCyc, so a group may be only a fragment of its pathway.
The model names genes by KEGG entries, such as pmo:Pmob_0855. These are probably homologs, not this organism's own genes.

reaction | equation | compartment | EC | gene rule | PMID
Hexokinase | D-Glucose + ATP <-> D-glucose-6-phosphate + ADP + H+ | cytosol | 2.7.1.1, 2.7.1.2 | pmo:Pmob_0855 or gvg:HMPREF0421_20897 or tto:Thethe_01622 or gvg:HMPREF0421_20174 or cazo:G3A45_06055 | -
Dttp:Alpha-D-Glucose-1-Phosphate Thymidylyltransferase | Glucose-1-phosphate + TTP <-> PPi + dTDPglucose | cytosol | 2.7.7.24 | gvg:HMPREF0421_20399 | -
Dtdp-Glucose 4,6-Dehydratase | dTDPglucose -> dTDP-4-oxo-6-deoxy-D-glucose + H2O | cytosol | 4.2.1.46 | gvg:HMPREF0421_20401 | -
dTDP-4-dehydro-6-deoxy-D-glucose 3,5-epimerase | dTDP-4-oxo-6-deoxy-D-glucose <-> dTDP-4-oxo-L-rhamnose | cytosol | 5.1.3.13 | mhos:CXR34_13810 | -
1D-myo-inositol-3-phosphate lyase (isomerizing) | 6-O-phosphonato-alpha-D-glucopyranose -> Inositol 3-phosphate | cytosol | 5.5.1.4 | gvg:HMPREF0421_20264 | -
Myo-Inositol-1(Or 4)-Monophosphatase | Inositol 3-phosphate + H2O -> Phosphate + L-Inositol | cytosol | 3.1.3.25 | gvg:HMPREF0421_20796 | -

Genes: pmo:Pmob_0855, gvg:HMPREF0421_20897, tto:Thethe_01622, gvg:HMPREF0421_20174, cazo:G3A45_06055, gvg:HMPREF0421_20401, gvg:HMPREF0421_20796, gvg:HMPREF0421_20399, mhos:CXR34_13810, gvg:HMPREF0421_20264

Subsystem: Streptomycin biosynthesis